Amino sugar and nucleotide sugar metabolism in Gardnerella vaginalis
Subsystem of 2702.331 (emmamglass/bacterialvaginosis_interactions), a genome-scale metabolic model of Gardnerella vaginalis. It holds 13 reactions and 13 genes.
The model file names no subsystems; reactions are grouped by the subsystem or pathway that their identifiers have in BiGG, VMH, KEGG or MetaCyc, so a group may be only a fragment of its pathway.
The model names genes by KEGG entries, such as vig:BKP57_05100. These are probably homologs, not this organism's own genes.

1. chitobiose N-acetylglucosaminohydrolase (rxn15005_c), EC 3.2.1.52
   Chitobiose + H2O <=> 2 N-Acetyl-beta-D-glucosamine  (cytosol)
   Genes: vig:BKP57_05100 or acel:acsn021_26320 or gdj:Gdia_1396 or air:NCTC12972_01135

2. UDP-N-acetylmuramate:NADP+ oxidoreductase (rxn02285_c), EC 1.1.1.158, 1.3.1.98
   UDP-MurNAc + NADP <=> NADPH + H+ + UDP-N-acetylglucosamine enolpyruvate  (cytosol)
   Genes: gvh:HMPREF9231_0227

3. UDP-N-acetylmuramate:NADP+ oxidoreductase (rxn02284_c), EC 1.1.1.158, 1.3.1.98
   UDP-MurNAc + NAD <=> NADH + H+ + UDP-N-acetylglucosamine enolpyruvate  (cytosol)
   Genes: gvh:HMPREF9231_0227

4. Udp-4-Deoxy-4-Formamido-L-Arabinose:Undecaprenyl-Phosphate 4-Deoxy-4-Formamido-L-Arabinosyltransferase (rxn07476_c), EC 2.4.2.-, 2.7.8.30
   UDP-L-Ara4FN + H+ + Undecaprenylphosphate <=> Undecaprenyl phosphate alpha-L-Ara4FN + UDP  (cytosol)
   Genes: pmai:CF386_10915

5. N-Acetyl-D-glucosamine 6-phosphate 2-epimerase (rxn01506_c), EC 5.1.3.9
   N-Acetyl-D-glucosamine 6-phosphate <=> N-Acetylmannosamine 6-phosphate  (cytosol)
   Genes: gvg:HMPREF0421_20175

6. Phosphoenolpyruvate:Udp-N-Acetyl-D-Glucosamine 1-Carboxyvinyl-Transferase (rxn00461_c), EC 2.5.1.7
   Phosphoenolpyruvate + UDP-N-acetylglucosamine => UDP-N-acetylglucosamine enolpyruvate + Phosphate  (cytosol)
   Genes: gvh:HMPREF9231_1225

7. Udp-N-Acetylglucosamine Diphosphorylase (rxn30068_c), EC 2.7.7.23
   UTP + N-Acetyl-D-glucosamine1-phosphate <=> PPi + UDP-N-acetylglucosamine  (cytosol)
   Genes: gvh:HMPREF9231_0599

8. UDP-N-acetyl-D-glucosamine 2-epimerase (rxn00297_c), EC 5.1.3.14
   UDP-N-acetylglucosamine <=> UDP-N-acetyl-D-mannosamine  (cytosol)

9. Glucosamine-1-Phosphate N-Acetyltransferase (rxn30020_c), EC 2.3.1.157
   D-Glucosamine1-phosphate + Acetyl-CoA => CoA + H+ + N-Acetyl-D-glucosamine1-phosphate  (cytosol)
   Genes: gvh:HMPREF9231_0599

10. N-Acetyl-D-glucosamine-6-phosphate amidohydrolase (rxn01484_c), EC 3.5.1.25
   H2O + N-Acetyl-D-glucosamine 6-phosphate <=> Acetate + D-Glucosamine phosphate  (cytosol)
   Genes: gvh:HMPREF9231_0061

11. D-Glucosamine-6-Phosphate Aminohydrolase (Ketol Isomerizing) (rxn15061_c), EC 3.5.99.6
   H2O + D-Glucosamine phosphate <=> NH3 + 6-O-phosphonato-beta-D-fructofuranose  (cytosol)
   Genes: gvh:HMPREF9231_0060

12. Phosphoglucosamine Mutase (rxn32450_c), EC 5.4.2.10
   D-Glucosamine phosphate <=> D-Glucosamine1-phosphate  (cytosol)
   Genes: gvh:HMPREF9231_1123

13. Glucosamine-Phosphate N-Acetyltransferase (rxn33205_c), EC 2.3.1.4
   Acetyl-CoA + D-Glucosamine phosphate => CoA + H+ + N-Acetyl-D-glucosamine 6-phosphate  (cytosol)
   Genes: taa:NMY3_00921